One subsystem of scoGEM, a genome-scale metabolic model of Streptomyces coelicolor A3(2): 1 reaction and 2 genes.
The model file names no subsystems; reactions are grouped by the subsystem or pathway that their identifiers have in BiGG, VMH, KEGG or MetaCyc, so a group may be only a fragment of its pathway.

1. mycothiol-arsenate ligase, EC 2.8.4.2
   arsenate + mycothiol (reduced) → H2O + mycothiol-arsenateconjugate  (cytoplasm)
   Genes: SCO3698 or SCO6837

Genes: SCO3698, SCO6837

Subsystem: arsenate detoxification III (mycothiol)